One subsystem of AGORA2 Enterobacter asburiae L1, a genome-scale metabolic model of Enterobacter asburiae L1, version 2.01: 11 reactions and 5 genes.

- ATP + Cobinamide + proton <-> Adenosyl cobinamide + triphosphate(5-) in the cytosol. Cobinamide adenyltransferase (EC 2.5.1.17), encoded by DI57_RS06465.
- Adenosyl cobinamide + ATP -> Adenosyl cobinamide phosphate + ADP + proton in the cytosol. Adenosyl cobinamide kinase (EC 2.7.1.156), no gene assigned.
- Adenosyl cobinamide phosphate + GTP + proton -> Adenosine-GDP-cobinamide + Diphosphate in the cytosol. Adenosyl cobinamide phosphate guanyltransferase (EC 2.7.1.156), no gene assigned.
- Adenosine-GDP-cobinamide + N1-(alpha-D-ribosyl)-5,6-dimethylbenzimidazole -> Adenosylcobalamin + GMP + proton in the cytosol. Adenosylcobalamin 5-phosphate synthase (EC 3.1.3.73), no gene assigned.
- 2 S-Adenosyl-L-methionine + Coproporphyrinogen III -> 2 Carbon dioxide + 2 5-Deoxyadenosine + 2 L-methionine + Protoporphyrinogen IX in the cytosol. Oxygen Independent coproporphyrinogen-III oxidase (EC 1.3.99.22), encoded by DI57_RS18715.
- 3 Fumarate + Protoporphyrinogen IX -> Protoporphyrin + 3 Succinate in the cytosol. protoporphyrinogen oxidase (anaerobic) (EC 1.3.3.4), encoded by DI57_RS19535.
- ATP + Cob(I)yrinate a,c diamide + proton -> Adenosyl cobyrinate diamide + triphosphate(5-) in the cytosol. cob(I)yrinic acid a,c-diamide adenosyltransferase (EC 2.5.1.17), encoded by DI57_RS06465.
- N1-(5-Phospho-alpha-D-ribosyl)-5,6-dimethylbenzimidazole + Water -> hydrogenphosphate + N1-(alpha-D-ribosyl)-5,6-dimethylbenzimidazole in the cytosol. alpha-ribazole 5-phosphate phosphatase (EC 3.1.3.-), no gene assigned.
- Fe2+ + sirohydrochlorin -> 3 proton + Siroheme in the cytosol. sirohydrochlorin ferrochelatase (EC 2.1.1.107, 1.3.1.76, 4.99.1.4), encoded by DI57_RS01450 or DI57_RS20190.
- S-Adenosyl-L-methionine + Uroporphyrinogen III <-> S-Adenosyl-L-homocysteine + proton + Precorrin 1 in the cytosol. S adenosyl L methionine uroporphyrinogen III C methyltransferase, encoded by DI57_RS01450 or DI57_RS20190.
- S-Adenosyl-L-methionine + Precorrin 1 <-> S-Adenosyl-L-homocysteine + dihydrosirohydrochlorin in the cytosol. S adenosyl L methionine precorrin 1 C methyltransferase, encoded by DI57_RS01450 or DI57_RS20190.

Subsystem: Vitamin B12 metabolism